One subsystem of Path2Models BMID000000141245, a genome-scale metabolic model of Acidilobus saccharovorans (strain DSM 16705 / VKM B-2471 / 345-15): 2 reactions and 1 gene.
The model assigns no subsystems; reactions are grouped by the KEGG pathway of their KEGG reaction, so a group may be only a fragment of its pathway. Arrows are two-way because the pipeline did not curate directions.

- AMP + a [lipoyl-carrier protein] N6-lipoyl-L-lysine <=> lipoyl-AMP(1-) + apoprotein in the intracellular. R07771 (EC 2.7.7.63), encoded by ASAC_RS02805.
- H(+) + lipoate + ATP <=> diphosphate(3-) + lipoyl-AMP(1-) in the intracellular. ATP:lipoate adenylyltransferase (EC 2.7.7.63), encoded by ASAC_RS02805.

Subsystem: Lipoic acid metabolism